One subsystem of Erwinia_amylovora_CFBP1430_SEED_model (roschlec/phdproject), a genome-scale metabolic model of Erwinia amylovora CFBP1430: 66 reactions and 107 genes.
The model file names no subsystems; reactions are grouped by the subsystem or pathway that their identifiers have in BiGG, VMH, KEGG or MetaCyc, so a group may be only a fragment of its pathway.

reaction | equation | compartment | EC | gene rule | PMID
ATP:CMP phosphotransferase | ATP + CMP + H+ ⇌ ADP + CDP | cytosol_0 | 2.7.4.14, 2.7.4.25 | fig|665029.12.peg.5089 or fig|665029.12.peg.1335 | -
2'-Deoxycytidine diphosphate:oxidized-thioredoxin 2'-oxidoreductase | CDP + trdrd → H2O + dCDP + trdox | cytosol_0 | 1.17.4.1 | (fig|665029.12.peg.2334 or fig|665029.12.peg.6088) or ((fig|665029.12.peg.6454 or fig|665029.12.peg.2700) and (fig|665029.12.peg.2699 or fig|665029.12.peg.6453) and (fig|665029.12.peg.6455 or fig|665029.12.peg.2701)) or (fig|665029.12.peg.6087 or fig|665029.12.peg.2333) | -
ATP dCDP phosphotransferase | ATP + dCDP ⇌ ADP + dCTP | cytosol_0 | 2.7.4.6 | fig|665029.12.peg.2570 or fig|665029.12.peg.6324 | -
dCTP:cytidine 5'-phosphotransferase | dCTP + Cytidine ⇌ CMP + H+ + dCDP | cytosol_0 | 2.7.1.48 | fig|665029.12.peg.2235 or fig|665029.12.peg.5989 | -
ATP dCMP phosphotransferase | ATP + H+ + dCMP ⇌ ADP + dCDP | cytosol_0 | 2.7.4.14, 2.7.4.25 | fig|665029.12.peg.5089 or fig|665029.12.peg.1335 | -
dCTP:uridine 5'-phosphotransferase | Uridine + dCTP ⇌ H+ + UMP + dCDP | cytosol_0 | 2.7.1.48 | fig|665029.12.peg.2235 or fig|665029.12.peg.5989 | -
dATP:uridine 5'-phosphotransferase | dATP + Uridine ⇌ H+ + UMP + dADP | cytosol_0 | 2.7.1.48 | fig|665029.12.peg.5989 or fig|665029.12.peg.2235 | -
dTTP:uridine 5'-phosphotransferase | Uridine + TTP ⇌ H+ + UMP + dTDP | cytosol_0 | 2.7.1.48 | fig|665029.12.peg.2235 or fig|665029.12.peg.5989 | -
Uridine 5'-monophosphate phosphohydrolase | H2O + UMP → Phosphate + Uridine | cytosol_0 | 3.1.3.5 | fig|665029.12.peg.1029 or fig|665029.12.peg.4783 | -
UTP:uridine 5'-phosphotransferase | UTP + Uridine ⇌ UDP + H+ + UMP | cytosol_0 | 2.7.1.48 | fig|665029.12.peg.2235 or fig|665029.12.peg.5989 | -
dGTP:uridine 5'-phosphotransferase | dGTP + Uridine ⇌ H+ + UMP + dGDP | cytosol_0 | 2.7.1.48 | fig|665029.12.peg.2235 or fig|665029.12.peg.5989 | -
GTP:uridine 5'-phosphotransferase | GTP + Uridine ⇌ GDP + H+ + UMP | cytosol_0 | 2.7.1.48 | fig|665029.12.peg.5989 or fig|665029.12.peg.2235 | -
ATP UMP phosphotransferase | ATP + H+ + UMP ⇌ ADP + UDP | cytosol_0 | 2.7.4.14, 2.7.4.22, 2.7.4.4 | (fig|665029.12.peg.4776 or fig|665029.12.peg.1022) or (fig|665029.12.peg.3805 or fig|665029.12.peg.51) | -
ATP:uridine 5'-phosphotransferase | ATP + Uridine ⇌ ADP + H+ + UMP | cytosol_0 | 2.7.1.48 | fig|665029.12.peg.5989 or fig|665029.12.peg.2235 | -
dUTP:uridine 5'-phosphotransferase | Uridine + dUTP ⇌ H+ + UMP + dUDP | cytosol_0 | 2.7.1.48 | fig|665029.12.peg.5989 or fig|665029.12.peg.2235 | -
ITP:uridine 5'-phosphotransferase | ITP + Uridine ⇌ H+ + IDP + UMP | cytosol_0 | 2.7.1.48 | fig|665029.12.peg.2235 or fig|665029.12.peg.5989 | -
ITP:cytidine 5'-phosphotransferase | ITP + Cytidine ⇌ CMP + H+ + IDP | cytosol_0 | 2.7.1.48 | fig|665029.12.peg.1335 or fig|665029.12.peg.5089 | -
dUTP:cytidine 5'-phosphotransferase | dUTP + Cytidine ⇌ CMP + H+ + dUDP | cytosol_0 | 2.7.1.48 | fig|665029.12.peg.5989 or fig|665029.12.peg.2235 | -
ATP dUDP phosphotransferase | ATP + dUDP ⇌ ADP + dUTP | cytosol_0 | 2.7.4.6 | fig|665029.12.peg.6324 or fig|665029.12.peg.2570 | -
dUTP nucleotidohydrolase | H2O + dUTP → PPi + 2 H+ + dUMP | cytosol_0 | 3.6.1.19, 3.6.1.23 | (fig|665029.12.peg.75 or fig|665029.12.peg.3829) or (fig|665029.12.peg.4178 or fig|665029.12.peg.424) | -
ATP:deoxyuridine 5'-phosphotransferase | ATP + Deoxyuridine ⇌ ADP + H+ + dUMP | cytosol_0 | 2.7.1.21 | fig|665029.12.peg.5697 or fig|665029.12.peg.1943 | -
dCTP aminohydrolase (dUMP-forming) | 2 H2O + dCTP ⇌ PPi + NH3 + H+ + dUMP | cytosol_0 | 3.5.4.30 | fig|665029.12.peg.2263 or fig|665029.12.peg.6017 | -
ATP dUMP phosphotransferase | ATP + H+ + dUMP ⇌ ADP + dUDP | cytosol_0 | 2.7.4.4, 2.7.4.9 | fig|665029.12.peg.3805 or fig|665029.12.peg.51 | -
2 Deoxyuridine 5 monophosphate phosphohydrolase | H2O + dUMP → Phosphate + Deoxyuridine | cytosol_0 | 3.1.3.5 | (fig|665029.12.peg.4783 or fig|665029.12.peg.1029) or (fig|665029.12.peg.758 or fig|665029.12.peg.4512) | -
deoxyuridine:orthophosphate 2-deoxy-D-ribosyltransferase | Phosphate + Deoxyuridine ⇌ Uracil + deoxyribose-1-phosphate | cytosol_0 | 2.4.2.1, 2.4.2.23, 2.4.2.3 | fig|665029.12.peg.2961 or fig|665029.12.peg.6715 | -
uracil hydro lyase adding D ribose 5 phosphatepseudouridine 5 phosphate forming | Uracil + ribose-5-phosphate → H2O + Pseudouridine 5'-phosphate | cytosol_0 | 3.2.-.-, 4.2.1.70 | ((fig|665029.12.peg.353 or fig|665029.12.peg.4107) and (fig|665029.12.peg.2398 or fig|665029.12.peg.6152)) or ((fig|665029.12.peg.5209 or fig|665029.12.peg.1455) and (fig|665029.12.peg.6660 or fig|665029.12.peg.2906 or fig|665029.12.peg.6298 or fig|665029.12.peg.2544) and (fig|665029.12.peg.5275 or fig|665029.12.peg.1521) and (fig|665029.12.peg.2299 or fig|665029.12.peg.6053) and (fig|665029.12.peg.828 or fig|665029.12.peg.4582) and (fig|665029.12.peg.5652 or fig|665029.12.peg.1898)) | -
UMP diphosphate phospho alpha D ribosyltransferase | Uracil + PRPP → PPi + H+ + UMP | cytosol_0 | 2.4.2.9 | unknown gene and (fig|665029.12.peg.2528 or fig|665029.12.peg.6282) | -
Uridine phosphate alpha D ribosyltransferase | Phosphate + Uridine ⇌ Uracil + Ribose 1-phosphate | cytosol_0 | 2.4.2.2, 2.4.2.3 | fig|665029.12.peg.210 or fig|665029.12.peg.3964 | -
thymidine phosphate deoxy alpha D ribosyltransferase | Phosphate + Thymidine ⇌ Thymine + deoxyribose-1-phosphate | cytosol_0 | 2.4.2.2, 2.4.2.4 | fig|665029.12.peg.6717 or fig|665029.12.peg.2963 | -
5,10-Methylenetetrahydrofolate:dUMP C-methyltransferase | 5-10-Methylenetetrahydrofolate + dUMP → dTMP + Dihydrofolate | cytosol_0 | 2.1.1.45 | fig|665029.12.peg.701 or fig|665029.12.peg.4455 | -
Thymidylate 5'-phosphohydrolase | H2O + dTMP → Phosphate + Thymidine | cytosol_0 | 3.1.3.35, 3.1.3.5 | fig|665029.12.peg.4783 or fig|665029.12.peg.1029 | -
ATP:thymidine 5'-phosphotransferase | ATP + Thymidine ⇌ ADP + H+ + dTMP | cytosol_0 | 2.7.1.21 | fig|665029.12.peg.5697 or fig|665029.12.peg.1943 | -
ATP:dTMP phosphotransferase | ATP + H+ + dTMP ⇌ ADP + dTDP | cytosol_0 | 2.7.4.12, 2.7.4.13, 2.7.4.9 | fig|665029.12.peg.5222 or fig|665029.12.peg.1468 | -
dTTP:cytidine 5'-phosphotransferase | TTP + Cytidine ⇌ CMP + H+ + dTDP | cytosol_0 | 2.7.1.48 | fig|665029.12.peg.2235 or fig|665029.12.peg.5989 | -
ATP dTDP phosphotransferase | ATP + dTDP ⇌ ADP + TTP | cytosol_0 | 2.7.4.6 | fig|665029.12.peg.6324 or fig|665029.12.peg.2570 | -
dGTP:cytidine 5'-phosphotransferase | dGTP + Cytidine ⇌ CMP + H+ + dGDP | cytosol_0 | 2.7.1.48 | fig|665029.12.peg.2235 or fig|665029.12.peg.5989 | -
dATP:cytidine 5'-phosphotransferase | dATP + Cytidine ⇌ CMP + H+ + dADP | cytosol_0 | 2.7.1.48 | fig|665029.12.peg.2235 or fig|665029.12.peg.5989 | -
dCTP aminohydrolase | H2O + H+ + dCTP → NH3 + dUTP | cytosol_0 | 3.5.4.13 | fig|665029.12.peg.2234 or fig|665029.12.peg.5988 | -
NADPH oxidized thioredoxin oxidoreductase | NADPH + H+ + trdox ⇌ NADP + trdrd | cytosol_0 | 1.6.4.5, 1.8.1.9 | fig|665029.12.peg.5075 or fig|665029.12.peg.1321 | -
2 Deoxyuridine 5 triphosphate oxydized thioredoxin 2 oxidoreductase | CTP + trdrd → H2O + dCTP + trdox | cytosol_0 | 1.17.4.2 | fig|665029.12.peg.363 or fig|665029.12.peg.364 or fig|665029.12.peg.4117 or fig|665029.12.peg.4118 | -
2 Deoxyuridine 5 triphosphate oxydized thioredoxin 2 oxidoreductase | UTP + trdrd → H2O + dUTP + trdox | cytosol_0 | 1.17.4.2 | fig|665029.12.peg.363 or fig|665029.12.peg.364 or fig|665029.12.peg.4118 or fig|665029.12.peg.4117 | -
2 Deoxyuridine 5 diphosphate oxidized thioredoxin 2 oxidoreductase | UDP + trdrd → H2O + dUDP + trdox | cytosol_0 | 1.17.4.1 | (fig|665029.12.peg.6088 or fig|665029.12.peg.2334) or ((fig|665029.12.peg.6454 or fig|665029.12.peg.2700) and (fig|665029.12.peg.6453 or fig|665029.12.peg.2699) and (fig|665029.12.peg.6455 or fig|665029.12.peg.2701)) or (fig|665029.12.peg.2333 or fig|665029.12.peg.6087) | -
ATP CDP phosphotransferase | ATP + CDP ⇌ ADP + CTP | cytosol_0 | 2.7.4.6 | fig|665029.12.peg.2570 or fig|665029.12.peg.6324 | -
UTP:ammonia ligase(ADP-forming) | ATP + NH3 + UTP ⇌ ADP + Phosphate + CTP + 2 H+ | cytosol_0 | 6.3.4.2 | (fig|665029.12.peg.817 or fig|665029.12.peg.818 or fig|665029.12.peg.4489 or fig|665029.12.peg.735 or fig|665029.12.peg.4571 or fig|665029.12.peg.4572) or (fig|665029.12.peg.3900 or fig|665029.12.peg.146) | -
CTP aminohydrolase | H2O + CTP + H+ → NH3 + UTP | cytosol_0 | 3.5.4.13 | fig|665029.12.peg.2234 or fig|665029.12.peg.5988 | -
UTP L glutamine amido ligase ADP forming | H2O + ATP + L-Glutamine + UTP → ADP + Phosphate + L-Glutamate + CTP + 2 H+ | cytosol_0 | 6.3.4.2 | (fig|665029.12.peg.818 or fig|665029.12.peg.4489 or fig|665029.12.peg.817 or fig|665029.12.peg.4572 or fig|665029.12.peg.4571 or fig|665029.12.peg.735) or (fig|665029.12.peg.3900 or fig|665029.12.peg.146) | -
UTP:cytidine 5'-phosphotransferase | UTP + Cytidine ⇌ UDP + CMP + H+ | cytosol_0 | 2.7.1.48 | fig|665029.12.peg.2235 or fig|665029.12.peg.5989 | -
ATP UDP phosphotransferase | ATP + UDP ⇌ ADP + UTP | cytosol_0 | 2.7.4.6 | fig|665029.12.peg.6324 or fig|665029.12.peg.2570 | -
2'-Deoxycytidine 5'-monophosphate phosphohydrolase | H2O + dCMP → Phosphate + Deoxycytidine | cytosol_0 | 3.1.3.-, 3.1.3.5 | fig|665029.12.peg.1029 or fig|665029.12.peg.4783 | -
Deoxycytidine aminohydrolase | H2O + H+ + Deoxycytidine → NH3 + Deoxyuridine | cytosol_0 | 3.5.4.14, 3.5.4.5 | (fig|665029.12.peg.6017 or fig|665029.12.peg.2263) or (fig|665029.12.peg.4807 or fig|665029.12.peg.1053) | -
Cytosine aminohydrolase | H2O + H+ + Cytosine → NH3 + Uracil | cytosol_0 | 3.5.4.1 | fig|665029.12.peg.7151 or fig|665029.12.peg.7153 or fig|665029.12.peg.7152 or fig|665029.12.peg.3399 or fig|665029.12.peg.3398 | -
UDP glucose glucophosphohydrolase | H2O + UDP-glucose → 2 H+ + Glucose-1-phosphate + UMP | cytosol_0 | 3.6.1.45, 3.6.1.8, 3.6.1.9 | fig|665029.12.peg.4783 or fig|665029.12.peg.1029 | -
Orotidine 5 phosphate diphosphate phospho alpha D ribosyl transferase | PRPP + Orotate → PPi + H+ + Orotidylic acid | cytosol_0 | 2.4.2.10 | (fig|665029.12.peg.3827 or fig|665029.12.peg.73) or (fig|665029.12.peg.6145 or fig|665029.12.peg.2391) | -
orotidine 5 phosphate carboxy lyase UMP forming | H+ + Orotidylic acid → CO2 + UMP | cytosol_0 | 4.1.1.23 | fig|665029.12.peg.1886 or fig|665029.12.peg.5640 | -
(S)-Dihydroorotate amidohydrolase | H2O + S-Dihydroorotate ⇌ H+ + N-Carbamoyl-L-aspartate | cytosol_0 | 3.5.2.3 | (fig|665029.12.peg.5186 or fig|665029.12.peg.1432) or (fig|665029.12.peg.5003 or fig|665029.12.peg.1249) | -
2',3'-Cyclic CMP 3'-nucleotidohydrolase | H2O + 2',3'-Cyclic CMP → H+ + 3'-CMP | cytosol_0 | 3.1.4.16 | fig|665029.12.peg.6871 or fig|665029.12.peg.3117 | -
Cytidine-5'-monophosphate phosphohydrolase | H2O + CMP → Phosphate + Cytidine | cytosol_0 | 3.1.3.5, 3.1.3.91 | fig|665029.12.peg.4783 or fig|665029.12.peg.1029 | -
GTP:cytidine 5'-phosphotransferase | GTP + Cytidine ⇌ GDP + CMP + H+ | cytosol_0 | 2.7.1.-, 2.7.1.48 | fig|665029.12.peg.5989 or fig|665029.12.peg.2235 | -
ATP:cytidine 5'-phosphotransferase | ATP + Cytidine ⇌ ADP + CMP + H+ | cytosol_0 | 2.7.1.-, 2.7.1.213, 2.7.1.48 | fig|665029.12.peg.2235 or fig|665029.12.peg.5989 | -
Cytidine aminohydrolase | H2O + H+ + Cytidine → NH3 + Uridine | cytosol_0 | 3.5.4.5 | (fig|665029.12.peg.6017 or fig|665029.12.peg.2263) or (fig|665029.12.peg.4807 or fig|665029.12.peg.1053) | -
2',3'-Cyclic UMP 3'-nucleotidohydrolase | H2O + 2',3'-Cyclic UMP → H+ + 3'-UMP | cytosol_0 | 3.1.4.16 | fig|665029.12.peg.3117 or fig|665029.12.peg.6871 | -
5-Methylcytosine aminohydrolase | H2O + H+ + 5-Methylcytosine → NH3 + Thymine | cytosol_0 | 3.5.4.1 | fig|665029.12.peg.7153 or fig|665029.12.peg.3399 or fig|665029.12.peg.7152 or fig|665029.12.peg.3398 or fig|665029.12.peg.7151 | -
hydrogen carbonate L glutamine amido ligase ADP forming carbamate phosphorylating | H2O + 2 ATP + L-Glutamine + H2CO3 → 2 ADP + Phosphate + L-Glutamate + 2 H+ + Carbamoylphosphate | cytosol_0 | 6.3.5.5 | (fig|665029.12.peg.6671 or fig|665029.12.peg.2917) and (fig|665029.12.peg.2916 or fig|665029.12.peg.6670) | -
Carbamoyl-phosphate:L-aspartate carbamoyltransferase | L-Aspartate + Carbamoylphosphate → Phosphate + H+ + N-Carbamoyl-L-aspartate | cytosol_0 | 2.1.3.2 | (fig|665029.12.peg.369 or fig|665029.12.peg.4123) or (fig|665029.12.peg.4122 or fig|665029.12.peg.368) | -
5,6-Dihydrouracil amidohydrolase | H2O + Hydrouracil → H+ + 3-Ureidopropanoate | cytosol_0 | 3.5.2.2 | fig|665029.12.peg.520 or fig|665029.12.peg.4274 | -
5,6-Dihydrothymine amidohydrolase | H2O + Dihydrothymine → H+ + 3-Ureidoisobutyrate | cytosol_0 | 3.5.2.2 | fig|665029.12.peg.4274 or fig|665029.12.peg.520 | -

Subsystem: Pyrimidine metabolism